One subsystem of AGORA2 Bacillus cereus VD045, a genome-scale metabolic model of Bacillus cereus VD045, version 2.01: 4 reactions and 1 gene.

1. 1,7-dimethylxanthine:oxygen oxidoreductase
   H2O + O2 + Paraxanthine -> 1,7-Dimethyluric acid + Hydrogen peroxide  (cytosol)
   Genes: WP_000940069.1

2. 1-methylxanthine:oxygen oxidoreductase
   1-Methylxanthine + H2O + O2 -> 1-Methyluric acid + Hydrogen peroxide  (cytosol)
   Genes: WP_000940069.1

3. 3,7-dimethylxanthine:oxygen oxidoreductase
   3,7-Dimethylxanthine + H2O + O2 -> 3,7-Dimethyluric acid + Hydrogen peroxide  (cytosol)
   Genes: WP_000940069.1

4. 7-methylxanthine:oxygen oxidoreductase
   7-Methylxanthine + H2O + O2 -> 7-Methyluric acid + Hydrogen peroxide  (cytosol)
   Genes: WP_000940069.1

Subsystem: Caffeine metabolism